Arginine and proline metabolism in Thermosynechococcus elongatus (strain BP-1)
Subsystem of Path2Models BMID000000140975, a genome-scale metabolic model of Thermosynechococcus elongatus (strain BP-1). It holds 35 reactions and 24 genes.
The model assigns no subsystems; reactions are grouped by the KEGG pathway of their KEGG reaction, so a group may be only a fragment of its pathway. Arrows are two-way because the pipeline did not curate directions.

1. Urea amidohydrolase (MNXR5297_i), EC 3.5.1.5
   2 H(+) + urea + H2O <-> CO(2) + 2 NH4(+)  (intracellular)
   Genes: tll0330 or tlr0005 or tlr0981
   KEGG R00131

2. L-arginine carboxy-lyase (agmatine-forming) (MNXR778_i), EC 4.1.1.19
   H(+) + L-argininium(1+) <-> CO(2) + agmatinium(2+)  (intracellular)
   Genes: tll1807
   KEGG R00566

3. Agmatine iminohydrolase (MNXR6639_i), EC 3.5.3.12
   H2O + agmatinium(2+) <-> N-carbamoylputrescinium(1+) + NH4(+)  (intracellular)
   Genes: tlr0111
   KEGG R01416

4. N-Carbamoylputrescine amidohydrolase (MNXR6619_i), EC 3.5.1.53
   2 H(+) + N-carbamoylputrescinium(1+) + H2O <-> putrescine + CO(2) + NH4(+)  (intracellular)
   Genes: tlr0112
   KEGG R01152

5. L-Glutamate:ammonia ligase (ADP-forming) (MNXR32767_i), EC 6.3.1.2
   H(+) + L-glutamine zwitterion + ADP + phosphate <-> NH4(+) + ATP + L-glutamate  (intracellular)
   Genes: tll1588 or tlr0598
   KEGG R00253

6. L-Glutamine amidohydrolase (MNXR32746_i), EC 1.4.1.13, 1.4.7.1, 3.5.1.2, 3.5.1.38, 4.3.3.6, 6.3.5.4, 6.3.5.5
   H2O + L-glutamine zwitterion <-> NH4(+) + L-glutamate  (intracellular)
   Genes: tlr0598 or tll1588
   KEGG R00256

7. (S)-1-pyrroline-5-carboxylate:NAD+ oxidoreductase (MNXR32068_i), EC 1.5.1.-, 1.5.1.12
   2 H2O + (S)-1-pyrroline-5-carboxylate + NAD(+) <-> H(+) + NADH(2-) + L-glutamate  (intracellular)
   Genes: tlr0416
   KEGG R00707

8. (S)-1-pyrroline-5-carboxylate:NADP+ oxidoreductase (MNXR32829_i), EC 1.5.1.12
   2 H2O + (S)-1-pyrroline-5-carboxylate + NADP(+) <-> H(+) + NADPH + L-glutamate  (intracellular)
   Genes: tlr0416
   KEGG R00708

9. acetyl-CoA:L-glutamate N-acetyltransferase (MNXR30582_i), EC 2.1.4.1, 2.3.1.1
   H(+) + CoA + N-acetyl-L-glutamate(2-) <-> acetyl-CoA(4-) + L-glutamate  (intracellular)
   Genes: tll1911
   KEGG R00259

10. N2-Acetyl-L-ornithine:2-oxoglutarate aminotransferase (MNXR30610_i), EC 2.6.1.11
   2-oxoglutarate + N(2)-acetyl-L-ornithine zwitterion <-> 2-acetamido-5-oxopentanoate + L-glutamate  (intracellular)
   Genes: tlr0930 or tlr1328
   KEGG R02283

11. N-acetyl-L-glutamate-5-semialdehyde:NADP+ 5-oxidoreductase (phosphrylating) (MNXR571_i), EC 1.2.1.38
   H(+) + N-acetyl-L-gamma-glutamyl phosphate(3-) + NADPH <-> 2-acetamido-5-oxopentanoate + NADP(+) + phosphate  (intracellular)
   Genes: tll2219
   KEGG R03443

12. L-Proline:NADP+ 5-oxidoreductase (MNXR55820_i), EC 1.5.1.2
   2 H(+) + (S)-1-pyrroline-5-carboxylate + NADPH <-> L-proline + NADP(+)  (intracellular)
   Genes: tlr1217 or tlr0416
   KEGG R01251

13. trans-4-Hydroxy-L-proline:NADP+ 5-oxidoreductase (MNXR3012_i), EC 1.5.1.12, 1.5.1.2
   H(+) + H(+) + NADPH + 1-pyrroline-3-hydroxy-5-carboxylate <-> NADP(+) + trans-4-hydroxy-L-proline zwitterion  (intracellular)
   Genes: tlr1217
   KEGG R03293

14. trans-4-Hydroxy-L-proline:NAD+ 5-oxidoreductase (MNXR3011_i), EC 1.5.1.12, 1.5.1.2
   H(+) + H(+) + NADH(2-) + 1-pyrroline-3-hydroxy-5-carboxylate <-> NAD(+) + trans-4-hydroxy-L-proline zwitterion  (intracellular)
   Genes: tlr1217
   KEGG R03291

15. trans-4-Hydroxy-L-proline:(acceptor) oxidoreductase (MNXR59472_i), EC 1.5.-.-, 1.5.1.12, 1.5.99.8
   H(+) + FADH2 + 1-pyrroline-3-hydroxy-5-carboxylate <-> trans-4-hydroxy-L-proline zwitterion + FAD  (intracellular)
   Genes: tlr1217
   KEGG R03295

16. L-Proline:NAD+ 5-oxidoreductase (MNXR4062_i), EC 1.5.1.2, 1.5.99.8
   H(+) + H(+) + NADH(2-) + (S)-1-pyrroline-5-carboxylate <-> L-proline + NAD(+)  (intracellular)
   Genes: tlr1217 or tlr0416
   KEGG R01248

17. L-1-Pyrroline-3-hydroxy-5-carboxylate:NAD+ oxidoreductase (MNXR26532_i), EC 1.5.1.-, 1.5.1.12
   2 H2O + NAD(+) + 1-pyrroline-3-hydroxy-5-carboxylate <-> H(+) + NADH(2-) + 4-hydroxy-L-glutamate(1-)  (intracellular)
   Genes: tlr0416
   KEGG R04444

18. L-1-Pyrroline-3-hydroxy-5-carboxylate:NADP+ oxidoreductase (MNXR26535_i), EC 1.5.1.12
   2 H2O + NADP(+) + 1-pyrroline-3-hydroxy-5-carboxylate <-> H(+) + 4-hydroxy-L-glutamate(1-) + NADPH  (intracellular)
   Genes: tlr0416
   KEGG R04445

19. L-erythro-4-Hydroxyglutamate:NAD+ oxidoreductase (MNXR54919_i), EC 1.5.1.12, 1.5.99.8
   H2O + L-4-hydroxyglutamate semialdehyde + NAD(+) <-> 2 H(+) + NADH(2-) + 4-hydroxy-L-glutamate(1-)  (intracellular)
   Genes: tlr0416
   KEGG R05051

20. L-erythro-4-hydroxyglutamate:2-oxoglutarate aminotransferase (MNXR59766_i), EC 2.6.1.1, 2.6.1.23
   2-oxoglutarate + 4-hydroxy-L-glutamate(1-) <-> L-glutamate + D-4-hydroxy-2-oxoglutarate  (intracellular)
   Genes: tll2357
   KEGG R05052

21. D-4-Hydroxy-2-oxoglutarate glyoxylate-lyase (MNXR56317_i), EC 4.1.1.3, 4.1.2.14, 4.1.3.16
   pyruvate + glyoxylate <-> D-4-hydroxy-2-oxoglutarate  (intracellular)
   Genes: tlr1928
   KEGG R00471

22. D-Aspartate:2-oxoglutarate aminotransferase (MNXR59767_i), EC 2.6.1.21
   4-hydroxy-L-glutamate(1-) + oxaloacetate <-> D-4-hydroxy-2-oxoglutarate + D-aspartate(1-)  (intracellular)
   Genes: tll2357
   KEGG R05053

23. N2-Acetyl-L-ornithine:L-glutamate N-acetyltransferase (MNXR33559_i), EC 2.3.1.35
   L-ornithinium(1+) + N-acetyl-L-glutamate(2-) <-> N(2)-acetyl-L-ornithine zwitterion + L-glutamate  (intracellular)
   Genes: tll1911
   KEGG R02282

24. N2-Acetyl-L-ornithine amidohydrolase (MNXR437_i), EC 3.5.1.14, 3.5.1.16
   H2O + N(2)-acetyl-L-ornithine zwitterion <-> L-ornithinium(1+) + acetate  (intracellular)
   Genes: tll1911
   KEGG R00669

25. Carbamoyl-phosphate:L-ornithine carbamoyltransferase (MNXR3940_i), EC 2.1.3.3
   H(+) + L-citrulline zwitterion + phosphate <-> L-ornithinium(1+) + carbamoyl phosphate(2-)  (intracellular)
   Genes: tll1106
   KEGG R01398

26. L-Glutamate 5-semialdehyde:NAD+ oxidoreductase (MNXR32297_i), EC 1.5.1.12
   H2O + L-glutamic 5-semialdehyde zwitterion + NAD(+) <-> 2 H(+) + NADH(2-) + L-glutamate  (intracellular)
   Genes: tlr0416
   KEGG R00245

27. ATP:L-glutamate 5-phosphotransferase (MNXR32778_i), EC 2.7.2.11
   ATP + L-glutamate <-> L-gamma-glutamyl phosphate(2-) + ADP  (intracellular)
   Genes: tll2118
   KEGG R00239

28. L-glutamate-5-semialdehyde:NADP+ 5-oxidoreductase (phosphorylating) (MNXR2454_i), EC 1.2.1.41
   H(+) + L-gamma-glutamyl phosphate(2-) + NADPH <-> L-glutamic 5-semialdehyde zwitterion + NADP(+) + phosphate  (intracellular)
   Genes: tlr0764 or tlr1710
   KEGG R03313

29. L-Glutamate:NADP+ oxidoreductase (deaminating) (MNXR33333_i), EC 1.4.1.13, 1.4.1.2, 1.4.1.3, 1.4.1.4
   H2O + NADP(+) + L-glutamate <-> H(+) + NH4(+) + 2-oxoglutarate + NADPH  (intracellular)
   Genes: tll2357
   KEGG R00248

30. L-glutamate:NAD+ oxidoreductase (deaminating) (MNXR32818_i), EC 1.4.1.2, 1.4.1.3, 1.4.1.4
   H2O + NAD(+) + L-glutamate <-> H(+) + NADH(2-) + NH4(+) + 2-oxoglutarate  (intracellular)
   Genes: tll2357
   KEGG R00243

31. Creatinine iminohydrolase (MNXR5481_i), EC 3.5.4.1, 3.5.4.21
   H(+) + creatinine + H2O <-> NH4(+) + N-methylhydantoin  (intracellular)
   Genes: tlr0459
   KEGG R02922

32. L-proline:(acceptor) oxidoreductase (MNXR56693_i), EC 1.5.99.8
   H(+) + AH2 + (S)-1-pyrroline-5-carboxylate <-> L-proline + an oxidized electron acceptor  (intracellular)
   Genes: tlr0416 or tlr1217
   KEGG R01253

33. 2-(Nomega-L-arginino)succinate arginine-lyase (fumarate-forming) (MNXR782_i), EC 4.3.2.1
   L-argininium(1+) + fumarate(2-) <-> (N(omega)-L-arginino)succinate(1-)  (intracellular)
   Genes: tll0366
   KEGG R01086

34. L-Citrulline:L-aspartate ligase (AMP-forming) (MNXR783_i), EC 6.3.4.5
   H(+) + diphosphate(3-) + AMP + (N(omega)-L-arginino)succinate(1-) <-> L-citrulline zwitterion + ATP + L-aspartate(1-)  (intracellular)
   Genes: tlr0712
   KEGG R01954

35. ATP:N-acetyl-L-glutamate 5-phosphotransferase (MNXR382_i), EC 2.7.2.8
   ATP + N-acetyl-L-glutamate(2-) <-> N-acetyl-L-gamma-glutamyl phosphate(3-) + ADP  (intracellular)
   Genes: tll1408
   KEGG R02649

Genes: tll0330, tlr0005, tlr0981, tlr0712, tll0366, tll1588, tlr0598, tlr0416, tll1106, tll1911, tll1408, tll2219, tlr0930, tlr1328, tlr1217, tll2357, tlr1928, tll1807, tlr0111, tlr0112, tll2118, tlr0764, tlr1710, tlr0459